R_bromii_L263 (cumbof/muODE): gluconeogenesis I
Organism: an organism or community that the file does not name
18 reactions and 12 genes.

reaction | equation | compartment | EC | gene rule | PMID
(S)-malate:NAD+ oxidoreductase (decarboxylating) | NAD + L-Malate → CO2 + Pyruvate + NADH | cytosol | 1.1.1.38 | NZ_DS480325_1_101 | -
(S)-Malate:NADP+ oxidoreductase(oxaloacetate-decarboxylating) | NADP + L-Malate → CO2 + Pyruvate + NADPH | cytosol | 1.1.1.40 | NZ_DS480325_1_101 | -
oxaloacetate carboxy-lyase (pyruvate-forming) | H+ + Oxaloacetate → CO2 + Pyruvate | cytosol | 4.1.1.112 | NZ_DS480316_1_83 or NZ_DS480316_1_84 or NZ_DS480325_1_101 | -
ATP:oxaloacetate carboxy-lyase (transphosphorylating;phosphoenolpyruvate-forming) | ATP + Oxaloacetate ⇌ CO2 + ADP + Phosphoenolpyruvate | cytosol | 4.1.1.49 | NZ_DS480322_1_81 | -
2-phospho-D-glycerate hydro-lyase (phosphoenolpyruvate-forming) | 2-Phospho-D-glycerate ⇌ H2O + Phosphoenolpyruvate | cytosol | 4.2.1.11 | NZ_DS480316_1_55 or NZ_DS480323_1_42 | -
D-glucose-6-phosphate aldose-ketose-isomerase | D-glucose-6-phosphate ⇌ D-fructose-6-phosphate | cytosol | 5.3.1.9 | NZ_DS480325_1_51 | -
beta-D-Glucose 6-phosphate ketol-isomerase | beta-D-Glucose 6-phosphate ⇌ D-fructose-6-phosphate | cytosol | 5.3.1.9 | NZ_DS480325_1_51 | -
D-fructose-1,6-bisphosphate D-glyceraldehyde-3-phosphate-lyase (glycerone-phosphate-forming) | D-fructose-1,6-bisphosphate ⇌ Glycerone-phosphate + Glyceraldehyde3-phosphate | cytosol | 4.1.2.13 | NZ_DS480321_1_108 | -
D-glyceraldehyde-3-phosphate aldose-ketose-isomerase | Glyceraldehyde3-phosphate ⇌ Glycerone-phosphate | cytosol | 5.3.1.1 | NZ_DS480316_1_50 | -
Sedoheptulose 1,7-bisphosphate D-glyceraldehyde-3-phosphate-lyase | Sedoheptulose 1,7-bisphosphate ⇌ Glycerone-phosphate + D-Erythrose4-phosphate | cytosol | 4.1.2.13 | NZ_DS480321_1_108 | -
D-Fructose 1-phosphate D-glyceraldehyde-3-phosphate-lyase | D-fructose-1-phosphate ⇌ Glycerone-phosphate + D-Glyceraldehyde | cytosol | 4.1.2.13 | NZ_DS480321_1_108 | -
beta-D-fructose-1,6-bisphosphate D-glyceraldehyde-3-phosphate-lyase (glycerone-phosphate-forming) | 1,6-di-O-phosphonato-beta-D-fructofuranose ⇌ Glycerone-phosphate + Glyceraldehyde3-phosphate | cytosol | 4.1.2.13 | NZ_DS480321_1_108 | -
D-Glyceraldehyde-3-phosphate:NAD+ oxidoreductase(phosphorylating) | Phosphate + NAD + Glyceraldehyde3-phosphate ⇌ H+ + NADH + 1,3-Bisphospho-D-glycerate | cytosol | 1.2.1.12 | NZ_DS480316_1_48 | -
ATP:3-phospho-D-glycerate 1-phosphotransferase | ATP + 3-Phosphoglycerate ⇌ ADP + 1,3-Bisphospho-D-glycerate | cytosol | 2.7.2.3 | NZ_DS480316_1_49 | -
2-Phospho-D-glycerate 2,3-phosphomutase | 2-Phospho-D-glycerate ⇌ 3-Phosphoglycerate | cytosol | 5.4.2.12 | NZ_DS480316_1_53 | -
alpha-D-Glucose 6-phosphate ketol-isomerase | D-glucose-6-phosphate ⇌ beta-D-Glucose 6-phosphate | cytosol | 5.3.1.9 | NZ_DS480325_1_51 | -
3-Phospho-D-erythronate hydro-lyase | 3-Phospho-D-erythronate ⇌ H2O + Phosphoenol-4-deoxy-3-tetrulosonate | cytosol | 4.2.1.11 | NZ_DS480316_1_55 or NZ_DS480323_1_42 | -
alpha-D-Glucose 6-phosphate ketol-isomerase | 6-O-phosphonato-alpha-D-glucopyranose ⇌ 6-O-phosphonato-beta-D-fructofuranose | cytosol | 5.3.1.9 | NZ_DS480325_1_51 | -